One subsystem of Path2Models BMID000000141637, a genome-scale metabolic model of Escherichia coli 'BL21-Gold(DE3)pLysS AG': 27 reactions and 49 genes.
The model assigns no subsystems; reactions are grouped by the KEGG pathway of their KEGG reaction, so a group may be only a fragment of its pathway. Arrows are two-way because the pipeline did not curate directions.

1. D-fructose-1,6-bisphosphate D-glyceraldehyde-3-phosphate-lyase (glycerone-phosphate-forming), EC 4.1.2.13
   D-fructofuranose 1,6-bisphosphate(4-) <=> D-glyceraldehyde 3-phosphate + glycerone phosphate  (intracellular)
   Genes: ECBD_0813 or ECBD_1560

2. ATP:glycerone phosphotransferase, EC 2.7.1.29
   H(+) + ADP + glycerone phosphate <=> ATP + glycerone  (intracellular)
   Genes: ECBD_2422 or ECBD_2423

3. ATP:D-fructose-6-phosphate 1-phosphotransferase, EC 2.7.1.11
   H(+) + D-fructofuranose 1,6-bisphosphate(4-) + ADP <=> ATP + beta-D-fructofuranose 6-phosphate(2-)  (intracellular)
   Genes: ECBD_1922 or ECBD_4108 or ECBD_3802 or ECBD_4099

4. D-Fructose-1,6-bisphosphate 1-phosphohydrolase, EC 3.1.3.11
   H2O + D-fructofuranose 1,6-bisphosphate(4-) <=> beta-D-fructofuranose 6-phosphate(2-) + phosphate  (intracellular)
   Genes: ECBD_3802 or ECBD_4099 or ECBD_1922 or ECBD_4108

5. 3-Phosphoserine:2-oxoglutarate aminotransferase, EC 2.6.1.52
   2-oxoglutarate + O-phospho-L-serine <=> 3-phospho-hydroxypyruvate + L-glutamate  (intracellular)
   Genes: ECBD_2688

6. 3-Phospho-D-glycerate:NAD+ 2-oxidoreductase, EC 1.1.1.95
   H(+) + NADH(2-) + 3-phospho-hydroxypyruvate <=> 3-phospho-D-glycerate + NAD(+)  (intracellular)
   Genes: ECBD_0825

7. 2-Phospho-D-glycerate 2,3-phosphomutase, EC 5.4.2.1, 5.4.2.4
   3-phospho-D-glycerate <=> 2-phospho-D-glycerate  (intracellular)
   Genes: ECBD_0113 or ECBD_2912 or ECBD_3625

8. 2-phospho-D-glycerate hydro-lyase (phosphoenolpyruvate-forming), EC 4.2.1.11
   H2O + phosphoenolpyruvate <=> 2-phospho-D-glycerate  (intracellular)
   Genes: ECBD_0950

9. (S)-malate:NAD+ oxidoreductase, EC 1.1.1.299, 1.1.1.37, 1.1.1.38
   H(+) + NADH(2-) + oxaloacetate <=> NAD(+) + (S)-malate  (intracellular)
   Genes: ECBD_0511

10. D-Glycerate:NAD+ 2-oxidoreductase, EC 1.1.1.26, 1.1.1.29, 1.1.1.79, 1.1.1.81
   H(+) + NADH(2-) + 3-hydroxypyruvate <=> D-glycerate + NAD(+)  (intracellular)
   Genes: ECBD_2566

11. Formate:NAD+ oxidoreductase, EC 1.2.1.2
   formate + NAD(+) <=> NADH(2-) + CO(2)  (intracellular)
   Genes: ECBD_2163 or ECBD_2164 or ECBD_2165 or ECBD_3952 or ECBD_3953 or ECBD_4131 or ECBD_4132 or ECBD_4133

12. phosphate:oxaloacetate carboxy-lyase (adding phosphate;phosphoenolpyruvate-forming), EC 4.1.1.31
   H(+) + oxaloacetate + phosphate <=> CO(2) + H2O + phosphoenolpyruvate  (intracellular)
   Genes: ECBD_4068 or ECBD_0342

13. pyruvate:ferredoxin 2-oxidoreductase (CoA-acetylating), EC 1.2.7.-, 1.2.7.1
   H(+) + CO(2) + reduced ferredoxin + acetyl-CoA(4-) <=> CoA + oxidized ferredoxin + pyruvate  (intracellular)
   Genes: ECBD_0626 or ECBD_2692 or ECBD_2800 or ECBD_3503 or ECBD_3504 or ECBD_3505 or ECBD_4073 or ECBD_2246

14. ATP:pyruvate,water phosphotransferase, EC 2.7.9.2
   H2O + pyruvate + ATP <=> 2 H(+) + AMP + phosphoenolpyruvate + phosphate  (intracellular)
   Genes: ECBD_1944 or ECBD_1784 or ECBD_1969

15. formate:NADP+ oxidoreductase, EC 1.2.1.2, 1.2.1.43
   formate + NADP(+) <=> CO(2) + NADPH  (intracellular)
   Genes: ECBD_2163 or ECBD_2164 or ECBD_2165 or ECBD_3952 or ECBD_3953 or ECBD_4131 or ECBD_4132 or ECBD_4133

16. S-(hydroxymethyl)glutathione dehydrogenase, EC 1.-.-.-, 1.1.1.284
   H(+) + NADH(2-) + S-formylglutathionate(1-) <=> S-(hydroxymethyl)glutathione(1-) + NAD(+)  (intracellular)
   Genes: ECBD_3301

17. methanol:NAD+ oxidoreductase, EC 1.1.1.244
   H(+) + NADH(2-) + formaldehyde <=> methanol + NAD(+)  (intracellular)
   Genes: ECBD_1913 or ECBD_4081

18. Methanol:oxygen oxidereductase, EC 1.1.3.13
   hydrogen peroxide + formaldehyde <=> methanol + dioxygen  (intracellular)
   Genes: ECBD_1913 or ECBD_4081

19. methanol:ferricytochrome-c oxidoreductase, EC 1.1.2.7
   2 H(+) + 2 ferrocytochrome c + formaldehyde <=> methanol + 2 ferricytochrome c  (intracellular)
   Genes: ECBD_1913 or ECBD_4081

20. O-phospho-L-serine phosphohydrolase, EC 3.1.3.2, 3.1.3.26, 3.1.3.3, 3.1.3.8
   H2O + O-phospho-L-serine <=> L-serine + phosphate  (intracellular)
   Genes: ECBD_3632

21. 5,10-Methylenetetrahydrofolate:glycine hydroxymethyltransferase, EC 2.1.2.1
   (6R)-5,10-methylenetetrahydrofolate + H2O + glycine <=> L-serine + (6S)-5,6,7,8-tetrahydrofolate  (intracellular)
   Genes: ECBD_1133 or ECBD_0832

22. 5,10-methylenetetrahydromethanopterin:glycine hydroxymethyltransferase, EC 2.1.2.-, 2.1.2.1
   H2O + glycine + 5,10-methylenetetrahydromethanopterin(3-) <=> L-serine + 5,6,7,8-tetrahydromethanopterin(3-)  (intracellular)
   Genes: ECBD_1133

23. L-Serine:glyoxylate aminotransferase, EC 2.6.1.45
   L-serine + glyoxylate <=> glycine + 3-hydroxypyruvate  (intracellular)
   Genes: ECBD_1133

24. acetyl-CoA:phosphate acetyltransferase, EC 2.3.1.8
   CoA + acetyl phosphate(2-) <=> acetyl-CoA(4-) + phosphate  (intracellular)
   Genes: ECBD_1362 or ECBD_1232

25. Acetate:CoA ligase (AMP-forming), EC 6.2.1.1
   diphosphate(3-) + AMP + acetyl-CoA(4-) <=> CoA + acetate + ATP  (intracellular)
   Genes: ECBD_3963

26. ATP:acetate phosphotransferase, EC 2.7.2.1, 2.7.2.15
   acetyl phosphate(2-) + ADP <=> acetate + ATP  (intracellular)
   Genes: ECBD_1363

27. S-Formylglutathione hydrolase, EC 3.1.2.12
   H2O + S-formylglutathionate(1-) <=> H(+) + formate + glutathione  (intracellular)
   Genes: ECBD_1504 or ECBD_3302

Genes: ECBD_0813, ECBD_1560, ECBD_0950, ECBD_0113, ECBD_2912, ECBD_3625, ECBD_1922, ECBD_4108, ECBD_3802, ECBD_4099, ECBD_3963, ECBD_0511, ECBD_0825, ECBD_2688, ECBD_3632, ECBD_1133, ECBD_0832, ECBD_2566, ECBD_1362, ECBD_1232, ECBD_1363, ECBD_2422, ECBD_2423, ECBD_4068, ECBD_0342, ECBD_1944, ECBD_1784, ECBD_1969, ECBD_2163, ECBD_2164, ECBD_2165, ECBD_3952, ECBD_3953, ECBD_4131, ECBD_4132, ECBD_4133, ECBD_1504, ECBD_3302, ECBD_3301, ECBD_1913, ECBD_4081, ECBD_0626, ECBD_2692, ECBD_2800, ECBD_3503, ECBD_3504, ECBD_3505, ECBD_4073, ECBD_2246

Subsystem: Methane metabolism